Organism: Mus musculus
Category: Metabolic
Propagated by homology from PW032875

Summary:
A triglyceride (TG, triacylglycerol, TAG, or triacylglyceride) is an ester derived from glycerol and three fatty acids. Triglycerides are the main constituents of body fat in humans and other animals, as well as vegetable fat. They are also present in the blood to enable the bidirectional transference of adipose fat and blood glucose from the liver, and are a major component of human skin oils (Wikipedia). De novo biosynthesis of triglycerides is also known as the phosphatidic acid pathway, and it is mainly associated with the liver and adipose tissue. All membrane-localized enzymes are coloured dark green in the image. First, dihydroxyacetone phosphate (or glycerone phosphate) from glycolysis is used by the cytosolic enzyme glycerol-3-phosphate dehydrogenase [NAD(+)] to synthesize sn-glycerol 3-phosphate. Second, the mitochondrial outer membrane enzyme glycerol-3-phosphate acyltransferase esterifies an acyl-group to the sn-1 position of sn-glycerol 3-phosphate to form 1-acyl-sn-glycerol 3-phosphate (lysophosphatidic acid or LPA). The next three steps are localized to the endoplasmic reticulum membrane. The enzyme 1-acyl-sn-glycerol-3-phosphate acyltransferase converts LPA into phosphatidic acid (1,2-diacyl-sn-glycerol 3-phosphate) by esterifying an acyl-group to the sn-2 position of the glycerol backbone. Next, magnesium-dependent phosphatidate phosphatase catalyzes the conversion of phosphatidic acid into diacylglycerol. Last, the enzyme diacylglycerol O-acyltransferase synthesizes triacylglycerol from diacylglycerol and a fatty acyl-CoA.

Proteins:
Diacylglycerol O-acyltransferase 1 (Dgat1, Q9Z2A7); Glycerol-3-phosphate acyltransferase 1, mitochondrial (Gpam, Q61586); Phosphatidate phosphatase LPIN1 (Lpin1, Q91ZP3); 1-acyl-sn-glycerol-3-phosphate acyltransferase beta (Agpat2, Q8K3K7); Glycerol-3-phosphate dehydrogenase [NAD(+)], cytoplasmic (Gpd1, P13707)

Metabolites:
Anteisopentadecanoyl-CoA; Coenzyme A; DG(10:0/a-15:0/0:0); Decanoyl-CoA; Dihydroxyacetone phosphate; Glycerol 3-phosphate; Hydrogen Ion; Isoeicosanoyl-CoA; LPA(10:0/0:0); NAD; NADH; PA(10:0/a-15:0); Phosphate; TG(10:0/a-15:0/i-20:0); Water

Steps:
1. NADH + Dihydroxyacetone phosphate + Hydrogen Ion => NAD + Glycerol 3-phosphate; enzyme: Glycerol-3-phosphate dehydrogenase [NAD(+)], cytoplasmic (Gpd1)
2. Decanoyl-CoA + Glycerol 3-phosphate => Coenzyme A + LPA(10:0/0:0); enzyme: Glycerol-3-phosphate acyltransferase 1, mitochondrial (Gpam)
3. Transport: LPA(10:0/0:0) [Mitochondrial Outer Membrane] => LPA(10:0/0:0) [Endoplasmic Reticulum Membrane]
4. Anteisopentadecanoyl-CoA + LPA(10:0/0:0) => Coenzyme A + PA(10:0/a-15:0); enzyme: 1-acyl-sn-glycerol-3-phosphate acyltransferase beta (Agpat2)
5. Water + PA(10:0/a-15:0) => DG(10:0/a-15:0/0:0) + Phosphate; enzyme: Phosphatidate phosphatase LPIN1 (Lpin1)
6. DG(10:0/a-15:0/0:0) + Isoeicosanoyl-CoA => TG(10:0/a-15:0/i-20:0) + Coenzyme A; enzyme: Diacylglycerol O-acyltransferase 1 (Dgat1)

Linked pathways:
Glycolysis via Dihydroxyacetone phosphate

References:
PMID 8944226

Pathway: De Novo Triacylglycerol Biosynthesis TG(10:0/a-15:0/i-20:0) (SMP0101490, PW102530)